A KEGG organism pathway
Organism: Burkholderia pseudomallei NCTC 13179 (Prokaryotes > Bacteria > Betaproteobacteria > Burkholderia)
The steps and any description are KEGG's general ones. This genome's genes are matched to them by orthology.

[Reaction sequence 1]
1. Sulfate <=> Adenylyl sulfate. ATP + Sulfate <=> Diphosphate + Adenylyl sulfate (R00529, EC 2.7.7.4). Catalysed by sulfate adenylyltransferase subunit 1: cysN (BBK_557); sulfate adenylyltransferase subunit 2: cysD (BBK_558).
2. Adenylyl sulfate => 3'-Phosphoadenylyl sulfate. ATP + Adenylyl sulfate <=> ADP + 3'-Phosphoadenylyl sulfate (R00509, EC 2.7.1.25). Catalysed by adenylylsulfate kinase: cysC (BBK_3166), cysC (BBK_4664), cysC (BBK_2727), cysC (BBK_2608).
3. 3'-Phosphoadenylyl sulfate => Sulfite. Thioredoxin + 3'-Phosphoadenylyl sulfate <=> Thioredoxin disulfide + Sulfite + Adenosine 3',5'-bisphosphate (R02021, EC 1.8.4.8). Catalysed by phosphoadenosine phosphosulfate reductase: BBK_559.
4. Sulfite <=> Hydrogen sulfide. Hydrogen sulfide + 3 NADP+ + 3 H2O <=> Sulfite + 3 NADPH + 3 H+ (R00858, EC 1.8.1.2). Catalysed by sulfite reductase (NADPH) flavoprotein alpha-component: BBK_5868, BBK_4074; sulfite reductase (NADPH) hemoprotein beta-component: BBK_561, BBK_204.

[Reaction sequence 2]
1. L-Serine => O-Acetyl-L-serine. L-Serine + Acetyl-CoA <=> O-Acetyl-L-serine + CoA (R00586, EC 2.3.1.30). Catalysed by serine O-acetyltransferase: cysE (BBK_2710), BBK_5750, BBK_5177.
2. O-Acetyl-L-serine + Hydrogen sulfide => L-Cysteine. O-Acetyl-L-serine + Hydrogen sulfide <=> L-Cysteine + Acetate (R00897, EC 2.5.1.47). Catalysed by cysteine synthase: BBK_6094.

[Reaction sequence 3 (genes listed for only part of it)]
1. S,S-Dimethyl-beta-propiothetin => 3-(Methylthio)propanoate. Reaction R10333. No gene is listed for this step.
2. 3-(Methylthio)propanoate => 3-(Methylthio)propanoyl-CoA. ATP + 3-(Methylthio)propanoate + CoA <=> AMP + Diphosphate + 3-(Methylthio)propanoyl-CoA (R10820, EC 6.2.1.44). Catalysed by 3-(methylthio)propionyl---CoA ligase: BBK_2918, BBK_3757.
3. 3-(Methylthio)propanoyl-CoA => 3-(Methylthio)acryloyl-CoA. 3-(Methylthio)propanoyl-CoA + Acceptor <=> 3-(Methylthio)acryloyl-CoA + Reduced acceptor (R11130, EC 1.3.99.41). Catalysed by 3-(methylsulfanyl)propanoyl-CoA dehydrogenase: BBK_2448, BBK_837.
4. 3-(Methylthio)acryloyl-CoA => Methanethiol + Acetaldehyde. Reaction R10936. No gene is listed for this step.

[Further reactions]
  O-Succinyl-L-homoserine + Hydrogen sulfide => Succinate + L-Homocysteine. O-Succinyl-L-homoserine + Hydrogen sulfide <=> L-Homocysteine + Succinate (R01288, EC 2.5.1.-). Catalysed by O-succinylhomoserine sulfhydrylase: metZ (BBK_4408).
  Hydrogen sulfide => Polysulfide. n Hydrogen sulfide + n Quinone <=> Polysulfide + n Hydroquinone (R10152, EC 1.8.5.4). Catalysed by sulfide:quinone oxidoreductase: BBK_3059.
  Sulfite => Sulfate. Sulfite + Quinone + H2O <=> Sulfate + Hydroquinone (R11487, EC 1.8.5.6). Catalysed by sulfite dehydrogenase (quinone) subunit SoeA: BBK_5080; sulfite dehydrogenase (quinone) subunit SoeB: BBK_5081; sulfite dehydrogenase (quinone) subunit SoeC: BBK_5082.
  Thiosulfate => Sulfite. Thiosulfate + Cyanide ion <=> Sulfite + Thiocyanate (R01931, EC 2.8.1.1). Catalysed by thiosulfate/3-mercaptopyruvate sulfurtransferase: BBK_4492.
  L-Homoserine => O-Succinyl-L-homoserine. Succinyl-CoA + L-Homoserine <=> CoA + O-Succinyl-L-homoserine (R01777, EC 2.3.1.46). Catalysed by homoserine O-acetyltransferase/O-succinyltransferase: metX (BBK_1274).
  Taurine => Sulfite. Taurine + 2-Oxoglutarate + Oxygen <=> Sulfite + Aminoacetaldehyde + Succinate + CO2 (R05320, EC 1.14.11.17). Catalysed by taurine dioxygenase: tauD (BBK_4227).
  Alkanesulfonate => Sulfite. Alkanesulfonate + Reduced FMN + Oxygen <=> Aldehyde + FMN + Sulfite + H2O (R07210, EC 1.14.14.5). Catalysed by FMN reductase: BBK_4037; alkanesulfonate monooxygenase: ssuD (BBK_3352).
  Dimethyl sulfone => Methanesulfonic acid. Dimethyl sulfone + 2 Reduced FMN + 2 Oxygen <=> Methanesulfonic acid + Formaldehyde + 2 FMN + 2 H2O (R10203, EC 1.14.14.35). Catalysed by dimethylsulfone monooxygenase: sfnG (BBK_3865).
  Methanesulfonic acid => Sulfite. Methanesulfonic acid + Reduced FMN + Oxygen <=> FMN + Sulfite + H2O + Formaldehyde (R10206, EC 1.14.14.34, 1.14.14.5). Catalysed by FMN reductase: BBK_4037; alkanesulfonate monooxygenase: ssuD.

[Other genes on the map]
  BBK_1112: sulfate ABC transporter, sulfate-binding family protein [K02048]
  BBK_3330: sulfate ABC transporter, sulfate-binding family protein [K23163]
  cysT (BBK_3329): sulfate ABC transporter, permease protein CysT [K02046]
  cysW (BBK_3328): sulfate ABC transporter, permease protein CysW [K02047]
  cysA (BBK_3327): sulfate ABC transporter, ATP-binding family protein [K02045; EC 7.3.2.3]
  tauA (BBK_4226): taurine ABC transporter, periplasmic binding protein [K15551]
  BBK_4224: binding--dependent transport system inner membrane component family protein [K15552]
  BBK_4225: ABC transporter family protein [K10831; EC 7.6.2.7]
  BBK_275: ABC transporter, substrate-binding, aliphatic sulfonates family protein [K15553]
  BBK_3510: ABC transporter, substrate-binding, aliphatic sulfonates family protein [K15553]
  BBK_1397: bacterial extracellular solute-binding s, 3 family protein [K15553]
  BBK_3315: NMT1-like family protein [K15553]
  BBK_3351: binding--dependent transport system inner membrane component family protein [K15554]
  BBK_3312: binding--dependent transport system inner membrane component family protein [K15554]
  BBK_1395: binding--dependent transport system inner membrane component family protein [K15554]
  BBK_3350: ABC transporter family protein [K15555; EC 7.6.2.14]
  BBK_3313: ABC transporter family protein [K15555; EC 7.6.2.14]
  BBK_1396: ABC transporter family protein [K15555; EC 7.6.2.14]

This pathway is Sulfur metabolism - Burkholderia pseudomallei NCTC 13179.
KEGG pathway bpk00920
Class: Metabolism > Energy metabolism

[Modules complete in this genome]
  Cysteine biosynthesis, serine => cysteine (M00021)
  Assimilatory sulfate reduction, sulfate => H2S (M00176)
